One subsystem of Path2Models BMID000000141253, a genome-scale metabolic model of Sodalis glossinidius (strain morsitans): 42 reactions and 12 genes.
The model assigns no subsystems; reactions are grouped by the KEGG pathway of their KEGG reaction, so a group may be only a fragment of its pathway. Arrows are two-way because the pipeline did not curate directions.

- H(+) + NADH(2-) + (2E)-Octadecenoyl-[acp] <=> Octadecanoyl-[acyl-carrier protein] + NAD(+) in the intracellular. R07765 (EC 1.3.1.93), encoded by SG1513.
- H(+) + NADH(2-) + trans-Hexadec-2-enoyl-[acp] <=> NAD(+) + palmitoyl-[acyl-carrier protein] in the intracellular. Hexadecanoyl-[acyl-carrier protein]:malonyl-CoA C-acyltransferase(decarboxylating, oxoacyl- and enoyl-reducing) (EC 1.3.1.9, 2.3.1.86), encoded by SG1513.
- CO(2) + 3-Oxostearoyl-[acp] + holo-[acyl-carrier protein] <=> carboxyacetyl-[acyl-carrier protein] + palmitoyl-[acyl-carrier protein] in the intracellular. R07762 (EC 2.3.1.179, 2.3.1.199, 2.3.1.41), encoded by SG1062 or SG1623.
- H(+) + trans-Hexadec-2-enoyl-[acp] + NADPH <=> NADP(+) + palmitoyl-[acyl-carrier protein] in the intracellular. Hexadecanoyl-[acyl-carrier protein:malonyl-CoA C-acyltransferase(decarboxylating, oxoacyl- and enoyl-reducing and thioester-hydrolysing) (EC 1.3.1.10, 2.3.1.85), encoded by SG1513.
- H(+) + 3-Oxostearoyl-[acp] + NADPH <=> 3-Hydroxyoctadecanoyl-[acp] + NADP(+) in the intracellular. R07763 (EC 1.1.1.100), encoded by SG1060.
- H2O + (2E)-Octadecenoyl-[acp] <=> 3-Hydroxyoctadecanoyl-[acp] in the intracellular. R07764 (EC 4.2.1.134), encoded by SG1932.
- H(+) + 3-oxopalmitoyl-[acyl-carrier protein] + NADPH <=> (3R)-3-Hydroxypalmitoyl-[acyl-carrier protein] + NADP(+) in the intracellular. (3R)-3-Hydroxypalmitoyl-[acyl-carrier-protein]:NADP+ oxidoreductase (EC 1.1.1.100, 2.3.1.85, 2.3.1.86), encoded by SG1060.
- H2O + trans-Hexadec-2-enoyl-[acp] <=> (3R)-3-Hydroxypalmitoyl-[acyl-carrier protein] in the intracellular. (3R)-3-Hydroxypalmitoyl-[acyl-carrier-protein] hydro-lyase (EC 2.3.1.85, 2.3.1.86, 4.2.1.59, 4.2.1.61), encoded by SG1026 or SG1932.
- H(+) + 3-Oxotetradecanoyl-[acp] + NADPH <=> (3R)-3-Hydroxytetradecanoyl-[acyl-carrier protein] + NADP(+) in the intracellular. (3R)-3-Hydroxytetradecanoyl-[acyl-carrier-protein]:NADP+ oxidoreductase (EC 1.1.1.100, 2.3.1.85, 2.3.1.86), encoded by SG1060.
- H2O + trans-Tetradec-2-enoyl-[acp] <=> (3R)-3-Hydroxytetradecanoyl-[acyl-carrier protein] in the intracellular. (3R)-3-Hydroxypalmitoyl-[acyl-carrier-protein] hydro-lyase (EC 2.3.1.85, 2.3.1.86, 4.2.1.59, 4.2.1.61), encoded by SG1026 or SG1932.
- H(+) + 3-Oxododecanoyl-[acp] + NADPH <=> (R)-3-Hydroxydodecanoyl-[acp] + NADP(+) in the intracellular. (3R)-3-Hydroxydodecanoyl-[acyl-carrier-protein]:NADP+ oxidoreductase (EC 1.1.1.100, 2.3.1.85, 2.3.1.86), encoded by SG1060.
- H2O + trans-Dodec-2-enoyl-[acp] <=> (R)-3-Hydroxydodecanoyl-[acp] in the intracellular. (3R)-3-Hydroxybutanoyl-[acyl-carrier-protein] hydro-lyase (EC 2.3.1.85, 2.3.1.86, 4.2.1.58, 4.2.1.59, 4.2.1.60, 4.2.1.61), encoded by SG1026 or SG1932.
- H(+) + 3-Oxodecanoyl-[acp] + NADPH <=> (3R)-3-Hydroxydecanoyl-[acyl-carrier protein] + NADP(+) in the intracellular. (3R)-3-Hydroxydecanoyl-[acyl-carrier-protein]:NADP+ oxidoreductase (EC 1.1.1.100, 2.3.1.85, 2.3.1.86), encoded by SG1060.
- H2O + trans-Dec-2-enoyl-[acp] <=> (3R)-3-Hydroxydecanoyl-[acyl-carrier protein] in the intracellular. (3R)-3-Hydroxybutanoyl-[acyl-carrier-protein] hydro-lyase (EC 2.3.1.85, 2.3.1.86, 4.2.1.58, 4.2.1.59, 4.2.1.60, 4.2.1.61), encoded by SG1026 or SG1932.
- H(+) + 3-Oxooctanoyl-[acp] + NADPH <=> (3R)-3-Hydroxyoctanoyl-[acyl-carrier protein] + NADP(+) in the intracellular. (3R)-3-Hydroxyoctanoyl-[acyl-carrier-protein]:NADP+ oxidoreductase (EC 1.1.1.100, 2.3.1.85, 2.3.1.86), encoded by SG1060.
- H2O + trans-Oct-2-enoyl-[acp] <=> (3R)-3-Hydroxyoctanoyl-[acyl-carrier protein] in the intracellular. (3R)-3-Hydroxybutanoyl-[acyl-carrier-protein] hydro-lyase (EC 2.3.1.85, 2.3.1.86, 4.2.1.58, 4.2.1.59, 4.2.1.61), encoded by SG1026 or SG1932.
- H(+) + 3-Oxohexanoyl-[acp] + NADPH <=> (R)-3-Hydroxyhexanoyl-[acp] + NADP(+) in the intracellular. (3R)-3-Hydroxyhexanoyl-[acyl-carrier-protein]:NADP+ oxidoreductase (EC 1.1.1.100, 2.3.1.85, 2.3.1.86), encoded by SG1060.
- H2O + trans-Hex-2-enoyl-[acp] <=> (R)-3-Hydroxyhexanoyl-[acp] in the intracellular. (3R)-3-Hydroxybutanoyl-[acyl-carrier-protein] hydro-lyase (EC 2.3.1.85, 2.3.1.86, 4.2.1.58, 4.2.1.59), encoded by SG1026 or SG1932.
- H(+) + acetoacetyl-[acyl-carrier protein] + NADPH <=> NADP(+) + (3R)-3-Hydroxybutanoyl-[acyl-carrier protein] in the intracellular. (3R)-3-Hydroxybutanoyl-[acyl-carrier protein]:NADP+ oxidoreductase (EC 1.1.1.100, 2.3.1.85, 2.3.1.86), encoded by SG1060.
- H2O + But-2-enoyl-[acyl-carrier protein] <=> (3R)-3-Hydroxybutanoyl-[acyl-carrier protein] in the intracellular. (3R)-3-Hydroxybutanoyl-[acyl-carrier-protein] hydro-lyase (EC 4.2.1.58, 4.2.1.59), encoded by SG1026 or SG1932.
- H(+) + trans-Tetradec-2-enoyl-[acp] + NADPH <=> NADP(+) + myristoyl-[acyl-carrier protein] in the intracellular. Tetradecanoyl-[acyl-carrier protein]:malonyl-CoA C-acyltransferase(decarboxylating, oxoacyl- and enoyl-reducing and thioester-hydrolysing) (EC 1.3.1.10, 2.3.1.85), encoded by SG1513.
- CO(2) + 3-oxopalmitoyl-[acyl-carrier protein] + holo-[acyl-carrier protein] <=> carboxyacetyl-[acyl-carrier protein] + myristoyl-[acyl-carrier protein] in the intracellular. Tetradecanoyl-[acyl-carrier protein]:malonyl-[acyl-carrier-protein] C-acyltransferase (decarboxylating) (EC 2.3.1.179, 2.3.1.180, 2.3.1.41, 2.3.1.85, 2.3.1.86), encoded by SG1062 or SG1623.
- acetyl-[acyl-carrier protein] + carboxyacetyl-[acyl-carrier protein] <=> acetoacetyl-[acyl-carrier protein] + CO(2) + holo-[acyl-carrier protein] in the intracellular. Acyl-[acyl-carrier-protein]:malonyl-[acyl-carrier-protein] C-acyltransferase (decarboxylating) (EC 2.3.1.179, 2.3.1.180, 2.3.1.41, 2.3.1.85, 2.3.1.86), encoded by SG1058 or SG1623 or SG1062.
- CoA + acetyl-[acyl-carrier protein] <=> acetyl-CoA(4-) + holo-[acyl-carrier protein] in the intracellular. acetyl-CoA:[acyl-carrier-protein] S-acetyltransferase (EC 2.3.1.179, 2.3.1.180, 2.3.1.38, 2.3.1.41, 2.3.1.85, 2.3.1.86), encoded by SG1058.
- CO(2) + 3-Oxotetradecanoyl-[acp] + holo-[acyl-carrier protein] <=> carboxyacetyl-[acyl-carrier protein] + a dodecanoyl-[acp] in the intracellular. dodecanoyl-[acyl-carrier-protein]:malonyl-[acyl-carrier-protein] C-acyltransferase (decarboxylating) (EC 2.3.1.179, 2.3.1.180, 2.3.1.41, 2.3.1.85, 2.3.1.86), encoded by SG1062 or SG1623.
- H(+) + NADH(2-) + trans-Dodec-2-enoyl-[acp] <=> a dodecanoyl-[acp] + NAD(+) in the intracellular. Dodecanoyl-[acyl-carrier protein]:malonyl-CoA C-acyltransferase(decarboxylating, oxoacyl- and enoyl-reducing) (EC 1.3.1.9, 2.3.1.86), encoded by SG1513.
- H(+) + trans-Dodec-2-enoyl-[acp] + NADPH <=> NADP(+) + a dodecanoyl-[acp] in the intracellular. Dodecanoyl-[acyl-carrier protein]: malonyl-CoA C-acyltransferase(decarboxylating, oxoacyl- and enoyl-reducing and thioester-hydrolysing) (EC 1.3.1.10, 2.3.1.85), encoded by SG1513.
- H(+) + trans-Dec-2-enoyl-[acp] + NADPH <=> decanoyl-[acyl-carrier protein] + NADP(+) in the intracellular. Decanoyl-[acyl-carrier protein]:malonyl-CoA C-acyltransferase(decarboxylating, oxoacyl- and enoyl-reducing and thioester-hydrolysing) (EC 1.3.1.10, 2.3.1.85), encoded by SG1513.
- CO(2) + 3-Oxododecanoyl-[acp] + holo-[acyl-carrier protein] <=> decanoyl-[acyl-carrier protein] + carboxyacetyl-[acyl-carrier protein] in the intracellular. Decanoyl-[acyl-carrier protein]:malonyl-[acyl-carrier-protein] C-acyltransferase (decarboxylating) (EC 2.3.1.179, 2.3.1.180, 2.3.1.41, 2.3.1.85, 2.3.1.86), encoded by SG1062 or SG1623.
- H(+) + NADH(2-) + trans-Dec-2-enoyl-[acp] <=> decanoyl-[acyl-carrier protein] + NAD(+) in the intracellular. Decanoyl-[acyl-carrier protein]:malonyl-CoA C-acyltransferase(decarboxylating, oxoacyl- and enoyl-reducing) (EC 1.3.1.9, 2.3.1.86), encoded by SG1513.
- H(+) + NADH(2-) + trans-Tetradec-2-enoyl-[acp] <=> myristoyl-[acyl-carrier protein] + NAD(+) in the intracellular. Tetradecanoyl-[acyl-carrier protein]:malonyl-CoA C-acyltransferase(decarboxylating, oxoacyl- and enoyl-reducing) (EC 1.3.1.9, 2.3.1.86), encoded by SG1513.
- H(+) + NADH(2-) + trans-Oct-2-enoyl-[acp] <=> NAD(+) + octanoyl-[acyl-carrier protein] in the intracellular. Octanoyl-[acyl-carrier protein]:malonyl-CoA C-acyltransferase(decarboxylating, oxoacyl- and enoyl-reducing) (EC 1.3.1.9, 2.3.1.86), encoded by SG1513.
- H(+) + NADH(2-) + trans-Hex-2-enoyl-[acp] <=> Hexanoyl-[acp] + NAD(+) in the intracellular. Hexanoyl-[acyl-carrier protein]:malonyl-CoA C-acyltransferase(decarboxylating, oxoacyl- and enoyl-reducing) (EC 1.3.1.9, 2.3.1.86), encoded by SG1513.
- CO(2) + 3-Oxooctanoyl-[acp] + holo-[acyl-carrier protein] <=> carboxyacetyl-[acyl-carrier protein] + Hexanoyl-[acp] in the intracellular. hexanoyl-[acyl-carrier protein]:malonyl-[acyl-carrier-protein] C-acyltransferase (decarboxylating) (EC 2.3.1.179, 2.3.1.180, 2.3.1.41, 2.3.1.85, 2.3.1.86), encoded by SG1062 or SG1623.
- H(+) + trans-Hex-2-enoyl-[acp] + NADPH <=> Hexanoyl-[acp] + NADP(+) in the intracellular. Hexanoyl-[acyl-carrier protein]:oxoacyl- and enoyl-reducing and thioester-hydrolysing) (EC 1.3.1.10, 2.3.1.85), encoded by SG1513.
- H(+) + trans-Oct-2-enoyl-[acp] + NADPH <=> NADP(+) + octanoyl-[acyl-carrier protein] in the intracellular. Octanoyl-[acyl-carrier protein]:malonyl-CoA C-acyltransferase(decarboxylating, oxoacyl- and enoyl-reducing and thioester-hydrolysing) (EC 1.3.1.10, 2.3.1.85), encoded by SG1513.
- H(+) + But-2-enoyl-[acyl-carrier protein] + NADPH <=> Butyryl-[acp] + NADP(+) in the intracellular. Butyryl-[acyl-carrier protein]:malonyl-CoA C-acyltransferase(decarboxylating, oxoacyl- and enoyl-reducing and thioester-hydrolysing) (EC 1.3.1.10), encoded by SG1513.
- CO(2) + 3-Oxohexanoyl-[acp] + holo-[acyl-carrier protein] <=> carboxyacetyl-[acyl-carrier protein] + Butyryl-[acp] in the intracellular. butyryl-[acyl-carrier protein]:malonyl-[acyl-carrier-protein] C-acyltransferase (decarboxylating) (EC 2.3.1.179, 2.3.1.180, 2.3.1.41, 2.3.1.85, 2.3.1.86), encoded by SG1062 or SG1623.
- H(+) + NADH(2-) + But-2-enoyl-[acyl-carrier protein] <=> Butyryl-[acp] + NAD(+) in the intracellular. Butyryl-[acyl-carrier protein]:malonyl-CoA C-acyltransferase(decarboxylating, oxoacyl- and enoyl-reducing) (EC 1.3.1.9, 2.3.1.86), encoded by SG1513.
- CO(2) + 3-Oxodecanoyl-[acp] + holo-[acyl-carrier protein] <=> carboxyacetyl-[acyl-carrier protein] + octanoyl-[acyl-carrier protein] in the intracellular. Octanoyl-[acyl-carrier protein]:malonyl-[acyl-carrier-protein] C-acyltransferase (decarboxylating) (EC 2.3.1.179, 2.3.1.180, 2.3.1.41, 2.3.1.85, 2.3.1.86), encoded by SG1062 or SG1623.
- CoA + carboxyacetyl-[acyl-carrier protein] <=> malonyl-CoA(5-) + holo-[acyl-carrier protein] in the intracellular. Malonyl-CoA:[acyl-carrier-protein] S-malonyltransferase (EC 2.3.1.0, 2.3.1.39, 2.3.1.85, 2.3.1.86), encoded by SG1059.
- H(+) + malonyl-CoA(5-) + ADP + phosphate <=> acetyl-CoA(4-) + ATP + bicarbonate in the intracellular. Acetyl-CoA:carbon-dioxide ligase (ADP-forming) (EC 6.4.1.2), encoded by SG0152 or SG0153 or SG1617 or SG1927.

Subsystem: Fatty acid biosynthesis